Naphthalene degradation in Thermus thermophilus (strain SG0.5JP17-16)
Subsystem of Path2Models BMID000000142810, a genome-scale metabolic model of Thermus thermophilus (strain SG0.5JP17-16). It holds 2 reactions and 1 gene.
The model assigns no subsystems; reactions are grouped by the KEGG pathway of their KEGG reaction, so a group may be only a fragment of its pathway. Arrows are two-way because the pipeline did not curate directions.

1. 1-hydroxymethylnaphthalene:NAD+ oxidoreductase (MNXR16994_i), EC 1.1.1.1
   H(+) + NADH(2-) + 1-naphthaldehyde ⇌ (1-naphthyl)methanol + NAD(+)  (intracellular)
   Genes: Ththe16_0985
   KEGG R06917

2. (2-naphthyl)methanol:NAD+ oxidoreductase (MNXR12173_i), EC 1.1.1.1, 1.1.1.90
   H(+) + NADH(2-) + 2-naphthaldehyde ⇌ (2-naphthyl)methanol + NAD(+)  (intracellular)
   Genes: Ththe16_0985
   KEGG R06927